Gut microbiome atlas model msp_0936c: Exchange and demand reactions
Organism: Helicobacter winghamensis (metagenomic species pangenome msp_0936c)
111 reactions.

Boundary reactions, boundary, both ways: Cl-; Cu2+; Mg; Ca2+; H2O; H2; Fe2+; fe3; L-Alanine; L-Arginine; L-Asparagine; L-Aspartate; L-Cysteine; L-Glutamate; L-Glutamine; L-Histidine; L-Isoleucine; L-Leucine; L-Lysine; L-Methionine; L-Phenylalanine; L-Threonine; L-Tryptophan; L-Tyrosine; L-Valine; Glycine; L-Proline; Mn2+; Co2+; H+; Zn2+; L-Serine.

Boundary reactions, boundary, enters the system: Sulfate; Phosphate; D-Glucose; Adenosine; AMP; D-Ribose; Heme; Inosine; L-Arabinose; Maltose; Niacin; Pyridoxal; Riboflavin; Uridine; PAN.

Boundary reactions, boundary, closed by default: NH3; Nitrite; O2; BIOT; Cytidine; Cytosine; D-Alanine; Deoxyguanosine; Deoxyinosine; Deoxyuridine; D-Serine; Glycerol; GSH; Guanine; Homocysteine; Ornithine; PPi; XAN; 5'-Deoxyadenosine; Citrate; Cys-Gly; Dulcose; Glycolaldehyde; Methanol; PM; Putrescine; Sorbitol; Spermidine; Thiamin; Oxidized glutathione; Adenine; Nicotinamide; 4-Hydroxybenzoate; D-Glutamate; N-Acetyl-D-mannosamine; Siroheme; Lanosterol; Selenate; Menaquinone 7; 2-Demethylmenaquinone 8; Menaquinone 8; Ubiquinone-8; ABEE; Neu5Ac; Nicotinamide ribonucleotide; 1,2-Diacyl-sn-glycerol dioctadecanoyl; Linoleate; H2O2; Sulfite.

Boundary reactions, boundary, leaves the system: Biomass; D-Lactate; Formate; Propionate; CO2; Acetate; Succinate; H2S; Acetaldehyde; Acetoacetate; Formaldehyde; Fumarate; indol; Arachidonate; Isovaleric acid.